Path2Models BMID000000141869: D-Glutamine and D-glutamate metabolism
Organism: Desulfurococcus mucosus (strain ATCC 35584 / DSM 2162 / JCM 9187 / O7/1)
3 reactions and 7 genes.
The model assigns no subsystems; reactions are grouped by the KEGG pathway of their KEGG reaction, so a group may be only a fragment of its pathway. Arrows are two-way because the pipeline did not curate directions.

reaction | equation | compartment | EC | gene rule | PMID
L-Glutamine amidohydrolase | H2O + L-glutamine zwitterion ⇌ NH4(+) + L-glutamate | intracellular | 1.4.1.13, 1.4.7.1, 3.5.1.2, 3.5.1.38, 4.3.3.6, 6.3.5.4, 6.3.5.5 | DESMU_RS00875 or MetaCyc_GHQE_520_MONOMER | -
L-glutamate:NAD+ oxidoreductase (deaminating) | H2O + NAD(+) + L-glutamate ⇌ H(+) + NADH(2-) + NH4(+) + 2-oxoglutarate | intracellular | 1.4.1.2, 1.4.1.3, 1.4.1.4 | DESMU_RS00770 or DESMU_RS00320 or gltA or DESMU_RS03680 | -
L-Glutamate:NADP+ oxidoreductase (deaminating) | H2O + NADP(+) + L-glutamate ⇌ H(+) + NH4(+) + 2-oxoglutarate + NADPH | intracellular | 1.4.1.13, 1.4.1.2, 1.4.1.3, 1.4.1.4 | DESMU_RS00770 or DESMU_RS00320 or gltA or DESMU_RS03680 or MetaCyc_GHQE_157_MONOMER | -

Genes: DESMU_RS00770, DESMU_RS00320, gltA, DESMU_RS03680, MetaCyc_GHQE_157_MONOMER, DESMU_RS00875, MetaCyc_GHQE_520_MONOMER